Terpenoid backbone biosynthesis in Escherichia coli KTE236
Subsystem of AGORA2 Escherichia coli KTE236, a genome-scale metabolic model of Escherichia coli KTE236, version 2.01. It holds 20 reactions and 16 genes.

1. 1-deoxy-D-xylulose 5-phosphate synthase (DXPS), EC 4.1.3.37
   Glyceraldehyde 3-phosphate + proton + Pyruvate => Carbon dioxide + 1-deoxy-D-xylulose 5-phosphate  (cytosol)
   Genes: 1181780.3.392.peg

2. 1-deoxy-D-xylulose reductoisomerase, reversible (DXPRIr), EC 1.1.1.267
   1-deoxy-D-xylulose 5-phosphate + proton + Nicotinamide adenine dinucleotide phosphate - reduced <=> 2-C-methyl-D-erythritol 4-phosphate + Nicotinamide adenine dinucleotide phosphate  (cytosol)
   Genes: A197_RS20185 or WP_000811923.1

3. 2-C-methyl-D-erythritol 4-phosphate cytidylyltransferase (MEPCT), EC 2.7.7.60
   2-C-methyl-D-erythritol 4-phosphate + CTP + proton => 4-(cytidine 5-diphospho)-2-C-methyl-D-erythritol + Diphosphate  (cytosol)
   Genes: A197_RS06445 or WP_000246131.1

4. 4-(cytidine 5-diphospho)-2-C-methyl-D-erythritol kinase (CDPMEK), EC 2.7.1.148
   4-(cytidine 5-diphospho)-2-C-methyl-D-erythritol + ATP => 2-phospho-4-(cytidine 5-diphospho)-2-C-methyl-D-erythritol + ADP + proton  (cytosol)
   Genes: A197_RS14775

5. 2-C-methyl-D-erythritol 2,4-cyclodiphosphate synthase (MECDPS), EC 4.6.1.12
   2-phospho-4-(cytidine 5-diphospho)-2-C-methyl-D-erythritol => 2-C-methyl-D-erythritol 2,4-cyclodiphosphate + CMP  (cytosol)
   Genes: WP_001219242.1 or A197_RS06450

6. 2C-methyl-D-erythritol 2,4 cyclodiphosphate dehydratase (MECDPDH2), EC 1.17.7.1
   2-C-methyl-D-erythritol 2,4-cyclodiphosphate + Nicotinamide adenine dinucleotide - reduced => 1-hydroxy-2-methyl-2-(E)-butenyl 4-diphosphate + Water + Nicotinamide adenine dinucleotide  (cytosol)
   Genes: A197_RS07690

7. 1-hydroxy-2-methyl-2-(E)-butenyl 4-diphosphate reductase (dmpp) (DMPPS), EC 1.17.1.2
   1-hydroxy-2-methyl-2-(E)-butenyl 4-diphosphate + proton + Nicotinamide adenine dinucleotide - reduced => Dimethylallyl diphosphate + Water + Nicotinamide adenine dinucleotide  (cytosol)
   Genes: A197_RS20885 or WP_001166395.1

8. Dimethylallyl-diphosphate:aspulvinone-E dimethylallyltransferase (DMADPMAT)
   Aspulvinone E + 2 Dimethylallyl diphosphate <=> Aspulvinone H + 2 Diphosphate  (cytosol)
   Genes: A197_RS23005

9. 4-hydroxy-3-methylbut-2-enyl diphosphate reductase (NADP), reversible (DMPPS2r), EC 1.17.1.2
   1-hydroxy-2-methyl-2-(E)-butenyl 4-diphosphate + proton + Nicotinamide adenine dinucleotide phosphate - reduced <=> Dimethylallyl diphosphate + Water + Nicotinamide adenine dinucleotide phosphate  (cytosol)
   Genes: A197_RS20885 or WP_001166395.1

10. dimethylallyl-diphosphate:leachianone-G 2-dimethylallyltransferase (LCNGDMAT)
   Dimethylallyl diphosphate + Leachianone G <=> Diphosphate + Sophoraflavanone G  (cytosol)
   Genes: A197_RS22370

11. dimethylallyl-diphosphate:naringenin 8-dimethylallyltransferase (NGNDMAT)
   Dimethylallyl diphosphate + Naringenin <=> Flavaprenin + Diphosphate  (cytosol)
   Genes: A197_RS23665

12. 1-hydroxy-2-methyl-2-(E)-butenyl 4-diphosphate reductase (ipdp) (IPDPS), EC 1.17.1.2
   1-hydroxy-2-methyl-2-(E)-butenyl 4-diphosphate + proton + Nicotinamide adenine dinucleotide - reduced => Water + Isopentenyl diphosphate + Nicotinamide adenine dinucleotide  (cytosol)
   Genes: A197_RS20885 or WP_001166395.1

13. geranylgeranyltranstransferase (GGTT), EC 2.5.1.81
   2-trans,6-trans,10-trans-geranylgeranyl diphosphate(3-) + Isopentenyl diphosphate => all-trans-Pentaprenyl diphosphate + Diphosphate  (cytosol)
   Genes: A197_RS03660

14. trans-pentaprenyltranstransferase (PPTT), EC 2.5.1.90
   Isopentenyl diphosphate + all-trans-Pentaprenyl diphosphate => all-trans-Hexaprenyl diphosphate + Diphosphate  (cytosol)
   Genes: A197_RS03660

15. trans-hexaprenyltranstransferase (HEXTT), EC 2.5.1.30
   all-trans-Hexaprenyl diphosphate + Isopentenyl diphosphate => all-trans-Heptaprenyl diphosphate + Diphosphate  (cytosol)
   Genes: A197_RS03660

16. all-trans-Heptaprenyltransferase (HETT), EC 2.5.1.90
   all-trans-Heptaprenyl diphosphate + Isopentenyl diphosphate => all-trans-Octaprenyl diphosphate + Diphosphate  (cytosol)
   Genes: A197_RS03660

17. prenyl transferase (PREN), EC 2.5.1.30
   Farnesyl diphosphate + 4 Isopentenyl diphosphate => all-trans-Heptaprenyl diphosphate + 4 Diphosphate  (cytosol)

18. isopentenyl-diphosphateNAD(P)+ oxidoreductase (IPDPS2), EC 1.17.1.2
   1-hydroxy-2-methyl-2-(E)-butenyl 4-diphosphate + proton + Nicotinamide adenine dinucleotide phosphate - reduced => Water + Isopentenyl diphosphate + Nicotinamide adenine dinucleotide phosphate  (cytosol)
   Genes: A197_RS20885 or WP_001166395.1

19. S-prenyl-L-cysteine:oxygen oxidoreductase (PCYSOR)
   Water + O2 + Prenyl-L-cysteine => L-cysteine + Hydrogen peroxide + Prenal  (cytosol)
   Genes: WP_001295196.1

20. solanesyl-diphosphate:4-hydroxybenzoate nonaprenyltransferase (SDPNPT)
   4-hydroxybenzoate + all-trans-Nonaprenyl diphosphate; solanesyl diphosphate <=> Nonaprenyl-4-hydroxybenzoate + Diphosphate  (cytosol)
   Genes: A197_RS23005